Lysine biosynthesis in an organism or community that the file does not name
Subsystem of Model Exported from COBRA Toolbox (emilpaulitz/PCM), a genome-scale metabolic model of an organism or community that the file does not name. It holds 7 reactions and 6 genes.

- Adenosine 5-triphosphate + Aspartate → Adenosine 5-diphosphate + Aspartyl-4-phosphate in the chloroplast. ATP:L-aspartate 4-phosphotransferase (EC 2.7.2.4), encoded by EPI10_013968 or lcl_SMMG02000006.1_prot_KAA3468446.1_251.
- NADP+ + Orthophosphate + Aspartate 4-semialdehyde ⇌ NADPH + H+, proton + Aspartyl-4-phosphate in the chloroplast. L-Aspartate-4-semialdehyde:NADP+ oxidoreductase (phosphorylating) (EC 1.2.1.11), encoded by EPI10_010003.
- NAD+ + Homoserine ⇌ NADH + H+, proton + Aspartate 4-semialdehyde in the chloroplast. L-Homoserine:NAD+ oxidoreductase (EC 1.1.1.3), encoded by lcl_SMMG02000006.1_prot_KAA3468446.1_251.
- NADP+ + Homoserine ⇌ NADPH + H+, proton + Aspartate 4-semialdehyde in the chloroplast. L-homoserine:NADP+ oxidoreductase (EC 1.1.1.3), encoded by lcl_SMMG02000006.1_prot_KAA3468446.1_251.
- H2O, water + NADP+ + 2,3,4,5-Tetrahydrodipicolinate ⇌ NADPH + H+, proton + (2S,4S)-4-Hydroxy-2,3,4,5-tetrahydrodipicolinate in the chloroplast. 2,3,4,5-tetrahydrodipicolinate:NADP+ 4-oxidoreductase (EC 1.17.1.8), no gene assigned.
- alpha-Ketoglutarate, 2-Oxoglutarate + Diaminopimelate ⇌ H2O, water + Glutamate + H+, proton + 2,3,4,5-Tetrahydrodipicolinate in the chloroplast. LL-2,6-diaminoheptanedioate:2-oxoglutarate aminotransferase (EC 2.6.1.83), encoded by EPI10_004452 or lcl_SMMG02000002.1_prot_KAA3482187.1_66.
- Diaminopimelate ⇌ meso-Diaminopimelate in the chloroplast. LL-2,6-Diaminoheptanedioate 2-epimerase (EC 5.1.1.7), encoded by EPI10_008168.

Genes: EPI10_013968, lcl_SMMG02000006.1_prot_KAA3468446.1_251, EPI10_010003, EPI10_008168, EPI10_004452, lcl_SMMG02000002.1_prot_KAA3482187.1_66